Glyoxylate and dicarboxylate metabolism in Megasphaera sp. BL7
Subsystem of 1285585.0 (lanl/friendlyNets), a genome-scale metabolic model of Megasphaera sp. BL7. It holds 6 reactions and 18 genes.
The model file names no subsystems; reactions are grouped by the subsystem or pathway that their identifiers have in BiGG, VMH, KEGG or MetaCyc, so a group may be only a fragment of its pathway.

1. (3R)-3-Hydroxybutanoyl-CoA hydro-lyase, EC 4.2.1.55
   (R)-3-Hydroxybutanoyl-CoA <=> Crotonyl-CoA + H2O  (cytosol)
   Genes: EPP14611.1 or EPP15345.1

2. (R)-Glycerate:NAD+ oxidoreductase, EC 1.1.1.60
   NAD + Glycerate <=> Tartronate semialdehyde + NADH + H+  (cytosol)
   Genes: EPP14257.1

3. (R)-Glycerate:NADP+ oxidoreductase, EC 1.1.1.60
   NADP + Glycerate <=> NADPH + H+ + Tartronate semialdehyde  (cytosol)
   Genes: EPP14257.1

4. 4-hydroxy-2-oxoglutarate glyoxylate-lyase (pyruvate-forming), EC 4.1.3.16, 4.1.3.42
   4-Hydroxy-2-oxoglutarate <=> Pyruvate + Glyoxalate  (cytosol)
   Genes: (EPP14132.1 or EPP15258.1 or EPP15075.1 or EPP14625.1 or EPP14408.1) and (EPP14132.1 or EPP15258.1 or EPP15075.1 or EPP14625.1 or EPP14408.1)

5. 2-Phosphoglycolate phosphohydrolase, EC 3.1.3.18
   2-Phosphoglycolate + H2O => Phosphate + Glycolate  (cytosol)
   Genes: EPP17618.1 or EPP16987.1 or EPP15722.1

6. Glycolate:oxygen 2-oxidoreductase, EC 1.1.3.15
   Glycolate + O2 => H2O2 + Glyoxalate  (cytosol)
   Genes: EPP16555.1 or EPP15416.1 or EPP17610.1 or EPP17276.1 or EPP15415.1 or EPP15042.1 or EPP15437.1

Genes: EPP14611.1, EPP15345.1, EPP14257.1, EPP16555.1, EPP15416.1, EPP17610.1, EPP17276.1, EPP15415.1, EPP15042.1, EPP15437.1, EPP14132.1, EPP15258.1, EPP15075.1, EPP14625.1, EPP14408.1, EPP17618.1, EPP16987.1, EPP15722.1